One subsystem of B2M17 (sirno/niche_expansion_data), a genome-scale metabolic model of an organism or community that the file does not name: 22 reactions and 25 genes.
The model file names no subsystems; reactions are grouped by the subsystem or pathway that their identifiers have in BiGG, VMH, KEGG or MetaCyc, so a group may be only a fragment of its pathway.

1. Enolase, EC 4.2.1.11
   D-Glycerate 2-phosphate <-> H2O + Phosphoenolpyruvate  (cytosol)
   Genes: SEED_fig_6666666_304719_peg_409

2. Pyruvate kinase, EC 2.7.1.40
   ADP + H+ + Phosphoenolpyruvate -> ATP + Pyruvate  (cytosol)
   Genes: SEED_fig_6666666_304719_peg_533 or SEED_fig_6666666_304719_peg_536

3. Pyruvate dehydrogenase, EC 2.3.1.12
   Coenzyme A + Nicotinamide adenine dinucleotide + Pyruvate -> Acetyl-CoA + CO2 + Nicotinamide adenine dinucleotide - reduced  (cytosol)
   Genes: SEED_fig_6666666_304719_peg_1630 or SEED_fig_6666666_304719_peg_2532 or SEED_fig_6666666_304719_peg_830 or (SEED_fig_6666666_304719_peg_1047 and SEED_fig_6666666_304719_peg_2532) or (SEED_fig_6666666_304719_peg_1046 and SEED_fig_6666666_304719_peg_1047 and SEED_fig_6666666_304719_peg_2204) or (SEED_fig_6666666_304719_peg_1046 and SEED_fig_6666666_304719_peg_1047 and SEED_fig_6666666_304719_peg_2204 and SEED_fig_6666666_304719_peg_830)

4. Phosphoenolpyruvate synthase, EC 2.7.9.2
   ATP + H2O + Pyruvate -> AMP + 2 H+ + Phosphoenolpyruvate + Phosphate  (cytosol)
   Genes: SEED_fig_6666666_304719_peg_1734

5. Glucose-1-phosphatase, EC 3.1.3.10
   D-Glucose 1-phosphate + H2O -> D-Glucose + Phosphate  (periplasm)
   Genes: SEED_fig_6666666_304719_peg_1993

6. Glucose-6-phosphate phosphatase, EC 3.1.3.9
   D-Glucose 6-phosphate + H2O -> D-Glucose + Phosphate  (cytosol)
   Genes: SEED_fig_6666666_304719_peg_1463

7. Glycine-cleavage complex, EC 1.8.1.4
   Nicotinamide adenine dinucleotide + Dihydrolipolprotein -> H+ + Nicotinamide adenine dinucleotide - reduced + Lipoylprotein  (cytosol)
   Genes: SEED_fig_6666666_304719_peg_1630 or SEED_fig_6666666_304719_peg_830

8. PEPCK re, EC 4.1.1.32
   GTP + Oxaloacetate -> CO2 + GDP + Phosphoenolpyruvate  (cytosol)
   Genes: SEED_fig_6666666_304719_peg_2218

9. Glucose-6-phosphate isomerase, EC 5.3.1.9
   D-Glucose 6-phosphate <-> D-Fructose 6-phosphate  (cytosol)
   Genes: SEED_fig_6666666_304719_peg_3154

10. Fructose 6-phosphate aldolase, EC 4.1.2
   D-Fructose 6-phosphate <-> Dihydroxyacetone + Glyceraldehyde 3-phosphate  (cytosol)

11. Fructose-bisphosphate aldolase, EC 4.1.2.13
   D-Fructose 1,6-bisphosphate <-> Dihydroxyacetone phosphate + Glyceraldehyde 3-phosphate  (cytosol)
   Genes: SEED_fig_6666666_304719_peg_1388

12. Triose-phosphate isomerase, EC 5.3.1.1
   Dihydroxyacetone phosphate <-> Glyceraldehyde 3-phosphate  (cytosol)
   Genes: SEED_fig_6666666_304719_peg_2068 or SEED_fig_6666666_304719_peg_3057

13. Glyceraldehyde-3-phosphate dehydrogenase, EC 1.2.1.59
   Glyceraldehyde 3-phosphate + Nicotinamide adenine dinucleotide + Phosphate <-> 3-Phospho-D-glyceroyl phosphate + H+ + Nicotinamide adenine dinucleotide - reduced  (cytosol)
   Genes: SEED_fig_6666666_304719_peg_1111 or SEED_fig_6666666_304719_peg_695

14. Phosphoglycerate kinase, EC 2.7.2.3
   3-Phospho-D-glycerate + ATP <-> 3-Phospho-D-glyceroyl phosphate + ADP  (cytosol)
   Genes: SEED_fig_6666666_304719_peg_3057

15. Phosphofructokinase, EC 2.7.1.11
   ATP + D-Fructose 6-phosphate -> ADP + D-Fructose 1,6-bisphosphate + H+  (cytosol)
   Genes: SEED_fig_6666666_304719_peg_1110

16. Fructose-bisphosphatase, EC 3.1.3.11
   D-Fructose 1,6-bisphosphate + H2O -> D-Fructose 6-phosphate + Phosphate  (cytosol)
   Genes: SEED_fig_6666666_304719_peg_1281

17. Phosphoglycerate mutase, EC 5.4.2.12
   D-Glycerate 2-phosphate <-> 3-Phospho-D-glycerate  (cytosol)
   Genes: SEED_fig_6666666_304719_peg_881

18. 1,4-alpha-glucan branching enzyme (glycogen -> bglycogen), EC 2.4.1.18
   Glycogen -> Branching glycogen  (cytosol)
   Genes: SEED_fig_6666666_304719_peg_1994

19. Glycogen debranching enzyme (bglycogen -> glycogen), EC 2.4.1.18
   Branching glycogen -> Glycogen  (cytosol)

20. Glycogen phosphorylase
   Glycogen + Phosphate -> D-Glucose 1-phosphate  (cytosol)
   Genes: SEED_fig_6666666_304719_peg_1994

21. Glucose-1-phosphate adenylyltransferase, EC 2.7.7.27
   ATP + D-Glucose 1-phosphate + H+ -> ADPglucose + Diphosphate  (cytosol)
   Genes: SEED_fig_6666666_304719_peg_1993

22. Glycogen synthase (ADPGlc), EC 2.4.1.21
   ADPglucose -> ADP + Glycogen + H+  (cytosol)
   Genes: SEED_fig_6666666_304719_peg_1992 or SEED_fig_6666666_304719_peg_2680

Genes: SEED_fig_6666666_304719_peg_409, SEED_fig_6666666_304719_peg_1388, SEED_fig_6666666_304719_peg_1281, SEED_fig_6666666_304719_peg_1993, SEED_fig_6666666_304719_peg_1463, SEED_fig_6666666_304719_peg_1111, SEED_fig_6666666_304719_peg_695, SEED_fig_6666666_304719_peg_1630, SEED_fig_6666666_304719_peg_830, SEED_fig_6666666_304719_peg_1994, SEED_fig_6666666_304719_peg_1992, SEED_fig_6666666_304719_peg_2680, SEED_fig_6666666_304719_peg_2532, SEED_fig_6666666_304719_peg_1047, SEED_fig_6666666_304719_peg_1046, SEED_fig_6666666_304719_peg_2204, SEED_fig_6666666_304719_peg_2218, SEED_fig_6666666_304719_peg_1110, SEED_fig_6666666_304719_peg_3154, SEED_fig_6666666_304719_peg_3057, SEED_fig_6666666_304719_peg_881, SEED_fig_6666666_304719_peg_1734, SEED_fig_6666666_304719_peg_533, SEED_fig_6666666_304719_peg_536, SEED_fig_6666666_304719_peg_2068

Subsystem: Glycolysis / Gluconeogenesis